Pyrimidine metabolism in Saccharomyces cerevisiae
Subsystem of Lahtvee2016 - Automatically generated model for S. cerevisiae - etoh40_2 (BioModels MODEL1511100004), a genome-scale metabolic model of Saccharomyces cerevisiae. It holds 23 reactions.

1. Cytidine deaminase (r0442), EC 3.5.4.5
   cytidine + H2O → uridine + NH3  (cytosol)

2. Cytidine deaminase (CDD1_2_OLD), EC 3.5.4.5
   deoxycytidine + H2O → deoxyuridine + NH3  (cytosol)

3. Purine nucleoside phosphorylase (PNP1_1_OLD), EC 2.4.2.1
   deoxyuridine + phosphate ⇌ uracil + 2-deoxyribose 1-phosphate  (cytosol)

4. Purine nucleoside phosphorylase (r0407), EC 2.4.2.1
   thymidine + phosphate ⇌ 2-deoxyribose 1-phosphate + thymine  (cytosol)

5. Uracil phosphoribosyltransferase (r0415), EC 2.4.2.9
   uracil + 5-phospho-alpha-D-ribose 1-diphosphate → UMP + diphosphate  (cytosol)

6. Uridylate kinase (r0414), EC 2.7.4.-
   ATP + UMP ⇌ ADP + UDP  (cytosol)

7. Thymidine (deoxyuridine) kinase (U15__OLD), EC 2.7.1.21
   ATP + deoxyuridine → ADP + dUMP  (cytosol)

8. Thymidylate synthase (r0420), EC 2.1.1.45
   5,10-methylenetetrahydrofolate + dUMP → dTMP + dihydrofolate  (cytosol)

9. Thymidylate kinase (r0437), EC 2.7.4.9
   dTMP + ATP ⇌ ADP + dTDP  (cytosol)

10. Deoxyuridine 5'-triphosphate nucleotidohydrolase (r0448), EC 3.6.1.23
   dUTP + H2O → dUMP + diphosphate  (cytosol)

11. Cytosine deaminase (r0449), EC 3.5.4.1
   cytosine + H2O → uracil + NH3  (cytosol)

12. Thioredoxin reductase 1 (TRR1_OLD), EC 1.8.1.9
   NADPH + oxidized thioredoxin → NADP(+) + reduced thioredoxin  (cytosol)

13. Thymidine (deoxyuridine) kinase (U16__OLD), EC 2.7.1.21
   thymidine + ATP → dTMP + ADP  (cytosol)

14. Cytidylate kinase (r0438), EC 2.7.4.14
   ATP + dCMP ⇌ ADP + dCDP  (cytosol)

15. Cytidylate kinase (r0439), EC 2.7.4.14
   ATP + CMP ⇌ ADP + CDP  (cytosol)

16. CTP synthase 1 (r0421), EC 6.3.4.2
   ATP + L-glutamine + UTP + H2O → ADP + L-glutamate + CTP + phosphate  (cytosol)

17. Aspartate carbamoyltransferase (r0409), EC 2.1.3.2
   L-aspartate + carbamoyl phosphate → N-carbamoyl-L-aspartate + phosphate  (cytosol)

18. Dihydroorotase (r0410), EC 3.5.2.3
   N-carbamoyl-L-aspartate ⇌ (S)-dihydroorotate + H2O  (cytosol)

19. Dihydroorotate dehydrogenase (URA1_OLD), EC 1.3.3.1
   (S)-dihydroorotate + O2 ⇌ orotate + hydrogen peroxide  (cytosol)

20. Orotate phosphoribosyltransferase 2 (r0412), EC 2.4.2.10
   5-phospho-alpha-D-ribose 1-diphosphate + orotate ⇌ orotidine 5'-phosphate + diphosphate  (cytosol)

21. Orotidine 5'-phosphate decarboxylase (r0413), EC 4.1.1.23
   orotidine 5'-phosphate → UMP + CO2  (cytosol)

22. Dihydroorotate dehydrogenase (PYRD_OLD), EC 1.3.3.1
   ubiquinone-9 [mitochondria] + (S)-dihydroorotate [cytosol] ⇌ orotate [cytosol] + ubiquinol-9 [mitochondria]

23. CTP synthase 1 (r0422), EC 6.3.4.2
   ATP + UTP + NH3 → ADP + CTP + phosphate  (cytosol)